# Cardiolipin Biosynthesis CL(i-14:0/16:0/19:0/22:0) (SMP0687256)

Organism: Rattus norvegicus
Category: Metabolite Pathway / Metabolic
Propagated by homology from SMP0235714

## Summary
Cardiolipin (CL) is an important component of the inner mitochondrial membrane where it constitutes about 20% of the total lipid composition. It is essential for the optimal function of numerous enzymes that are involved in mitochondrial energy metabolism (Wikipedia). Cardiolipin biosynthesis occurs mainly in the mitochondria, but there also exists an alternative synthesis route for CDP-diacylglycerol that takes place in the endoplasmic reticulum. This second route may supplement this pathway. All membrane-localized enzymes are coloured dark green in the image. First, dihydroxyacetone phosphate (or glycerone phosphate) from glycolysis is used by the cytosolic enzyme glycerol-3-phosphate dehydrogenase [NAD(+)] to synthesize sn-glycerol 3-phosphate. Second, the mitochondrial outer membrane enzyme glycerol-3-phosphate acyltransferase esterifies an acyl-group to the sn-1 position of sn-glycerol 3-phosphate to form 1-acyl-sn-glycerol 3-phosphate (lysophosphatidic acid or LPA). Third, the enzyme 1-acyl-sn-glycerol-3-phosphate acyltransferase converts LPA into phosphatidic acid (PA or 1,2-diacyl-sn-glycerol 3-phosphate) by esterifying an acyl-group to the sn-2 position of the glycerol backbone. PA is then transferred to the inner mitochondrial membrane to continue cardiolipin synthesis. Fourth, magnesium-dependent phosphatidate cytidylyltransferase catalyzes the conversion of PA into CDP-diacylglycerol. Fifth, CDP-diacylglycerol--glycerol-3-phosphate 3-phosphatidyltransferase synthesizes phosphatidylglycerophosphate (PGP). Sixth, phosphatidylglycerophosphatase and protein-tyrosine phosphatase dephosphorylates PGP to form phosphatidylglycerol (PG). Last, cardiolipin synthase catalyzes the synthesis of cardiolipin by transferring a phosphatidyl group from a second CDP-diacylglycerol to PG. It requires a divalent metal cation cofactor.

## References
PMID 15057822, PMID 22673903, PMID 15489334, PMID 15632090